# Nucleotide metabolism - Shewanella inventionis
KEGG pathway sinv01232
Organism: Shewanella inventionis (Prokaryotes > Bacteria > other Gammaproteobacteria > Shewanella)
Derived from the reference map by orthology, which does not show that the pathway is active here.
Class: Pathway map

[Deoxyribonucleotide biosynthesis, ADP/GDP/CDP/UDP => dATP/dGTP/dCTP/dUTP (module M00053, complete in this genome)]
Step 1: ADP => dADP. dADP + Thioredoxin disulfide + H2O <=> Thioredoxin + ADP (R02017, EC 1.17.4.1). Catalysed by ribonucleoside-diphosphate reductase alpha chain: nrdA (K8B83_12215); ribonucleoside-diphosphate reductase beta chain: nrdB (K8B83_12210).
Step 2: dADP <=> dATP. ATP + dADP <=> ADP + dATP (R01137, EC 2.7.4.6). Catalysed by nucleoside-diphosphate kinase: ndk (K8B83_10795).
Step 3: New starting compound: GDP => dGDP. dGDP + Thioredoxin disulfide + H2O <=> GDP + Thioredoxin (R02019, EC 1.17.4.1). Catalysed by ribonucleoside-diphosphate reductase alpha chain: nrdA; ribonucleoside-diphosphate reductase beta chain: nrdB.
Step 4: dGDP <=> dGTP. ATP + dGDP <=> ADP + dGTP (R01857, EC 2.7.4.6). Catalysed by nucleoside-diphosphate kinase: ndk.
Step 5: New starting compound: CDP => dCDP. dCDP + Thioredoxin disulfide + H2O <=> Thioredoxin + CDP (R02024, EC 1.17.4.1). Catalysed by ribonucleoside-diphosphate reductase alpha chain: nrdA; ribonucleoside-diphosphate reductase beta chain: nrdB.
Step 6: dCDP <=> dCTP. ATP + dCDP <=> ADP + dCTP (R02326, EC 2.7.4.6). Catalysed by nucleoside-diphosphate kinase: ndk.
Step 7: New starting compound: UDP <=> dUDP. dUDP + Thioredoxin disulfide + H2O <=> Thioredoxin + UDP (R02018, EC 1.17.4.1). Catalysed by ribonucleoside-diphosphate reductase alpha chain: nrdA; ribonucleoside-diphosphate reductase beta chain: nrdB.
Step 8: dUDP <=> dUTP. ATP + dUDP <=> ADP + dUTP (R02331, EC 2.7.4.6). Catalysed by nucleoside-diphosphate kinase: ndk.

[Pyrimidine deoxyribonucleotide biosynthesis, UDP => dTTP (module M00938, complete in this genome)]
Step 1: UDP <=> dUDP. Reaction R02018 (nrdA, nrdB), as in step 7 of module M00053.
Step 2: dUDP <=> dUTP. Reaction R02331 (ndk), as in step 8 of module M00053.
Step 3: dUTP => dUMP. dUTP + H2O <=> dUMP + Diphosphate (R02100, EC 3.6.1.23). Catalysed by dUTP diphosphatase: dut (K8B83_03730).
Step 4: dUMP => dTMP. dUMP + 5,10-Methylenetetrahydrofolate <=> Dihydrofolate + dTMP (R02101, EC 2.1.1.45). Catalysed by thymidylate synthase: K8B83_18240.
Step 5: dTMP => dTDP. ATP + dTMP <=> ADP + dTDP (R02094, EC 2.7.4.9). Catalysed by dTMP kinase: tmk (K8B83_13860).
Step 6: dTDP <=> dTTP. ATP + dTDP <=> ADP + dTTP (R02093, EC 2.7.4.6). Catalysed by nucleoside-diphosphate kinase: ndk.

[Guanine ribonucleotide biosynthesis, IMP => GDP,GTP (module M00050, complete in this genome)]
Step 1: IMP => Xanthosine 5'-phosphate. IMP + NAD+ + H2O <=> Xanthosine 5'-phosphate + NADH + H+ (R01130, EC 1.1.1.205). Catalysed by IMP dehydrogenase: guaB (K8B83_08855).
Step 2: Xanthosine 5'-phosphate => GMP. ATP + Xanthosine 5'-phosphate + Ammonia <=> AMP + Diphosphate + GMP (R01230, EC 6.3.5.2). Catalysed by GMP synthase (glutamine-hydrolysing): guaA (K8B83_08860). Alternatively: ATP + Xanthosine 5'-phosphate + L-Glutamine + H2O <=> AMP + Diphosphate + GMP + L-Glutamate (R01231, EC 6.3.5.2). Catalysed by GMP synthase (glutamine-hydrolysing): guaA.
Step 3: GMP <=> GDP. ATP + GMP <=> ADP + GDP (R00332, EC 2.7.4.8). Catalysed by guanylate kinase: gmk (K8B83_00105).
Step 4: GDP <=> GTP. ATP + GDP <=> ADP + GTP (R00330, EC 2.7.4.6). Catalysed by nucleoside-diphosphate kinase: ndk.

[Pyrimidine ribonucleotide biosynthesis, UMP => UDP/UTP,CDP/CTP (module M00052, complete in this genome)]
Step 1: UMP <=> UDP. ATP + UMP <=> ADP + UDP (R00158, EC 2.7.4.22). Catalysed by uridylate kinase: pyrH (K8B83_09555).
Step 2: UDP <=> UTP. ATP + UDP <=> ADP + UTP (R00156, EC 2.7.4.6). Catalysed by nucleoside-diphosphate kinase: ndk.
Step 3: UTP => CTP. ATP + UTP + Ammonia <=> ADP + Orthophosphate + CTP (R00571, EC 6.3.4.2). Catalysed by CTP synthase: K8B83_08345. Alternatively: ATP + UTP + L-Glutamine + H2O <=> ADP + Orthophosphate + CTP + L-Glutamate (R00573, EC 6.3.4.2). Catalysed by CTP synthase: K8B83_08345.
Step 4: CTP <=> CDP. ATP + CDP <=> ADP + CTP (R00570, EC 2.7.4.6). Catalysed by nucleoside-diphosphate kinase: ndk.

[Adenine ribonucleotide biosynthesis, IMP => ADP,ATP (module M00049, complete in this genome)]
Step 1: IMP => N6-(1,2-Dicarboxyethyl)-AMP. GTP + IMP + L-Aspartate <=> GDP + Orthophosphate + N6-(1,2-Dicarboxyethyl)-AMP (R01135, EC 6.3.4.4). Catalysed by adenylosuccinate synthase: K8B83_05505.
Step 2: N6-(1,2-Dicarboxyethyl)-AMP => AMP. N6-(1,2-Dicarboxyethyl)-AMP <=> Fumarate + AMP (R01083, EC 4.3.2.2). Catalysed by adenylosuccinate lyase: purB (K8B83_13970).
Step 3: AMP <=> ADP. ATP + AMP <=> 2 ADP (R00127, EC 2.7.4.3). Catalysed by adenylate kinase: adk (K8B83_10880).
Step 4: ADP <=> ATP. ATP + NDP <=> ADP + Nucleoside triphosphate (R00331, EC 2.7.4.6). Catalysed by nucleoside-diphosphate kinase: ndk.

[Adenine ribonucleotide degradation, AMP => Urate (module M00958, partly present)]
Step 1: AMP => IMP. Reaction R00181. No gene is listed for this step.
Step 2: IMP => Inosine. IMP + H2O <=> Inosine + Orthophosphate (R01126, EC 3.1.3.5, 3.1.3.-). Catalysed by 5'-nucleotidase: K8B83_08725; 5'-nucleotidase: K8B83_11135; 5'/3'-nucleotidase: surE (K8B83_08375); 5'-nucleotidase / UDP-sugar diphosphatase: ushA (K8B83_11455); GMP/IMP 5'-nucleotidase: yrfG (K8B83_02735).
Step 3: From the substrate of step 1: AMP => Adenosine. AMP + H2O <=> Adenosine + Orthophosphate (R00183, EC 3.1.3.5). Catalysed by 5'-nucleotidase: K8B83_08725; 5'-nucleotidase: K8B83_11135; 5'/3'-nucleotidase: surE; 5'-nucleotidase / UDP-sugar diphosphatase: ushA.
Step 4: Adenosine => Inosine. Adenosine + H2O <=> Inosine + Ammonia (R01560, EC 3.5.4.4). Catalysed by adenosine deaminase: add (K8B83_02400); purine-nucleoside/S-methyl-5'-thioadenosine phosphorylase / adenosine deaminase: pgeF (K8B83_19535).
Step 5: Inosine <=> Hypoxanthine. Inosine + Orthophosphate <=> Hypoxanthine + alpha-D-Ribose 1-phosphate (R01863, EC 2.4.2.1). Catalysed by purine-nucleoside phosphorylase: deoD (K8B83_08130); purine-nucleoside/S-methyl-5'-thioadenosine phosphorylase / adenosine deaminase: pgeF; purine/pyrimidine-nucleoside phosphorylase: K8B83_00320.
Step 6: Hypoxanthine => Xanthine. Reaction R01768 or R01769. No gene is listed for this step.
Step 7: Xanthine => Urate. Reaction R02103 or R02107. No gene is listed for this step.

[Guanine ribonucleotide degradation, GMP => Urate (module M00959, partly present)]
Step 1: GMP => Guanosine. GMP + H2O <=> Guanosine + Orthophosphate (R01227, EC 3.1.3.5, 3.1.3.-). Catalysed by 5'-nucleotidase: K8B83_08725; 5'-nucleotidase: K8B83_11135; 5'/3'-nucleotidase: surE; 5'-nucleotidase / UDP-sugar diphosphatase: ushA; GMP/IMP 5'-nucleotidase: yrfG.
Step 2: Guanosine <=> Guanine. Guanosine + Orthophosphate <=> Guanine + alpha-D-Ribose 1-phosphate (R02147, EC 2.4.2.1). Catalysed by purine-nucleoside phosphorylase: deoD; purine-nucleoside/S-methyl-5'-thioadenosine phosphorylase / adenosine deaminase: pgeF; purine/pyrimidine-nucleoside phosphorylase: K8B83_00320.
Step 3: Guanine => Xanthine. Reaction R01676. No gene is listed for this step.
Step 4: Xanthine => Urate. Reaction R02103 or R02107. No gene is listed for this step.

[Further reactions]
* AMP => Adenine. AMP + H2O <=> Adenine + D-Ribose 5-phosphate (R00182, EC 3.2.2.4). Catalysed by pyrimidine/purine-5'-nucleotide nucleosidase: ppnN (K8B83_17135).
* Adenine <=> AMP. AMP + Diphosphate <=> Adenine + 5-Phospho-alpha-D-ribose 1-diphosphate (R00190, EC 2.4.2.7). Catalysed by adenine phosphoribosyltransferase: apt (K8B83_10835).
* Hypoxanthine => IMP. IMP + Diphosphate <=> Hypoxanthine + 5-Phospho-alpha-D-ribose 1-diphosphate (R01132, EC 2.4.2.8). Catalysed by hypoxanthine phosphoribosyltransferase: hpt (K8B83_20180).
* dGTP => Deoxyguanosine. dGTP + H2O <=> Deoxyguanosine + Triphosphate (R01856, EC 3.1.5.1). Catalysed by dGTPase: K8B83_11990.
* dGMP => Deoxyguanosine. dGMP + H2O <=> Deoxyguanosine + Orthophosphate (R01968, EC 3.1.3.5, 3.1.3.89). Catalysed by 5'-nucleotidase: K8B83_08725; 5'-nucleotidase: K8B83_11135; 5'/3'-nucleotidase: surE; 5'-deoxynucleotidase: yfbR (K8B83_11995); 5'-nucleotidase / UDP-sugar diphosphatase: ushA.
* Deoxyguanosine <=> Guanine. Deoxyguanosine + Orthophosphate <=> Guanine + 2-Deoxy-D-ribose 1-phosphate (R01969, EC 2.4.2.1). Catalysed by purine-nucleoside phosphorylase: deoD.
* Guanine => GMP. GMP + Diphosphate <=> Guanine + 5-Phospho-alpha-D-ribose 1-diphosphate (R01229, EC 2.4.2.8). Catalysed by hypoxanthine phosphoribosyltransferase: hpt.
* dGMP <=> dGDP. ATP + dGMP <=> ADP + dGDP (R02090, EC 2.7.4.8). Catalysed by guanylate kinase: gmk.
* CMP => Cytosine. CMP + H2O <=> Cytosine + D-Ribose 5-phosphate (R00510, EC 3.2.2.10). Catalysed by pyrimidine/purine-5'-nucleotide nucleosidase: ppnN.
* Uracil => UMP. UMP + Diphosphate <=> Uracil + 5-Phospho-alpha-D-ribose 1-diphosphate (R00966, EC 2.4.2.9). Catalysed by uracil phosphoribosyltransferase: upp (K8B83_15595).
* UMP => Uridine. UMP + H2O <=> Uridine + Orthophosphate (R00963, EC 3.1.3.5, 3.1.3.-). Catalysed by 5'-nucleotidase: K8B83_08725; 5'-nucleotidase: K8B83_11135; 5'/3'-nucleotidase: surE; pyrimidine 5'-nucleotidase: yjjG (K8B83_00090); 5'-nucleotidase / UDP-sugar diphosphatase: ushA.
* Uridine => UMP. ATP + Uridine <=> ADP + UMP (R00964, EC 2.7.1.48). Catalysed by uridine kinase: udk (K8B83_13880).
* UMP => Uracil. UMP + H2O <=> Uracil + D-Ribose 5-phosphate (R12955, EC 3.2.2.10). Catalysed by pyrimidine/purine-5'-nucleotide nucleosidase: ppnN.
* Uridine => UMP. GTP + Uridine <=> GDP + UMP (R00968, EC 2.7.1.48). Catalysed by uridine kinase: udk.
* Uridine => Uracil. Uridine + H2O <=> Uracil + D-Ribose (R01080, EC 3.2.2.3, 3.2.2.8). Catalysed by pyrimidine-specific ribonucleoside hydrolase: rihA (K8B83_01740).
* Uridine <=> Uracil. Uridine + Orthophosphate <=> Uracil + alpha-D-Ribose 1-phosphate (R01876, EC 2.4.2.2, 2.4.2.3). Catalysed by uridine phosphorylase: udp (K8B83_05290); purine/pyrimidine-nucleoside phosphorylase: K8B83_00320.
* CMP => Cytidine. CMP + H2O <=> Cytidine + Orthophosphate (R00511, EC 3.1.3.5, 3.1.3.-). Catalysed by 5'-nucleotidase: K8B83_08725; 5'-nucleotidase: K8B83_11135; 5'/3'-nucleotidase: surE; pyrimidine 5'-nucleotidase: yjjG; 5'-nucleotidase / UDP-sugar diphosphatase: ushA.
* Cytidine => CMP. ATP + Cytidine <=> ADP + CMP (R00513, EC 2.7.1.48). Catalysed by uridine kinase: udk.
* CMP <=> CDP. ATP + CMP <=> ADP + CDP (R00512, EC 2.7.4.25). Catalysed by CMP/dCMP kinase: cmk (K8B83_12275).
* Cytidine => CMP. GTP + Cytidine <=> GDP + CMP (R00517, EC 2.7.1.48). Catalysed by uridine kinase: udk.
* Cytidine => Uridine. Cytidine + H2O <=> Uridine + Ammonia (R01878, EC 3.5.4.5). Catalysed by cytidine deaminase: cdd (K8B83_14985).
* Cytidine => Cytosine. Cytidine + H2O <=> Cytosine + D-Ribose (R02137, EC 3.2.2.8). Catalysed by pyrimidine-specific ribonucleoside hydrolase: rihA.
* Cytidine <=> Cytosine. Cytidine + Orthophosphate <=> Cytosine + alpha-D-Ribose 1-phosphate (R02296, EC 2.4.2.2). Catalysed by purine/pyrimidine-nucleoside phosphorylase: K8B83_00320.
* dCMP => dUMP. dCMP + H2O <=> dUMP + Ammonia (R01663, EC 3.5.4.12). Catalysed by dCMP deaminase: K8B83_04905.
* dUMP => dUDP. ATP + dUMP <=> ADP + dUDP (R02098, EC 2.7.4.9). Catalysed by dTMP kinase: tmk.
* dUMP => Deoxyuridine. dUMP + H2O <=> Deoxyuridine + Orthophosphate (R02102, EC 3.1.3.5, 3.1.3.89, 3.1.3.-). Catalysed by 5'-nucleotidase: K8B83_08725; 5'-nucleotidase: K8B83_11135; 5'/3'-nucleotidase: surE; 5'-deoxynucleotidase: yfbR; pyrimidine 5'-nucleotidase: yjjG; 5'-nucleotidase / UDP-sugar diphosphatase: ushA.
* Deoxyuridine => dUMP. ATP + Deoxyuridine <=> ADP + dUMP (R02099, EC 2.7.1.21). Catalysed by thymidine kinase: K8B83_16985.
* dCMP => Deoxycytidine. dCMP + H2O <=> Deoxycytidine + Orthophosphate (R01664, EC 3.1.3.5, 3.1.3.89, 3.1.3.-). Catalysed by 5'-nucleotidase: K8B83_08725; 5'-nucleotidase: K8B83_11135; 5'/3'-nucleotidase: surE; 5'-deoxynucleotidase: yfbR; pyrimidine 5'-nucleotidase: yjjG; 5'-nucleotidase / UDP-sugar diphosphatase: ushA.
* dCMP <=> dCDP. ATP + dCMP <=> ADP + dCDP (R01665, EC 2.7.4.25). Catalysed by CMP/dCMP kinase: cmk.
* Deoxycytidine => Deoxyuridine. Deoxycytidine + H2O <=> Deoxyuridine + Ammonia (R02485, EC 3.5.4.5). Catalysed by cytidine deaminase: cdd.
* dCTP => dUTP. dCTP + H2O <=> dUTP + Ammonia (R02325, EC 3.5.4.13). Catalysed by dCTP deaminase: dcd (K8B83_13875).
* dTMP => Thymidine. dTMP + H2O <=> Thymidine + Orthophosphate (R01569, EC 3.1.3.5, 3.1.3.89, 3.1.3.-). Catalysed by 5'-nucleotidase: K8B83_08725; 5'-nucleotidase: K8B83_11135; 5'/3'-nucleotidase: surE; 5'-deoxynucleotidase: yfbR; pyrimidine 5'-nucleotidase: yjjG; 5'-nucleotidase / UDP-sugar diphosphatase: ushA.
* Thymidine => dTMP. ATP + Thymidine <=> ADP + dTMP (R01567, EC 2.7.1.21). Catalysed by thymidine kinase: K8B83_16985.
* dTMP => Thymine. dTMP + H2O <=> Thymine + 2-Deoxy-D-ribose 1-phosphate (R12956, EC 3.2.2.10). Catalysed by pyrimidine/purine-5'-nucleotide nucleosidase: ppnN.
* Thymidine <=> Thymine. Thymidine + Orthophosphate <=> Thymine + 2-Deoxy-D-ribose 1-phosphate (R01570, EC 2.4.2.2, 2.4.2.4). Catalysed by thymidine phosphorylase: deoA (K8B83_08120); purine/pyrimidine-nucleoside phosphorylase: K8B83_00320.
* dTTP => dTMP. dTTP + H2O <=> dTMP + Diphosphate (R11323, EC 3.6.1.9, 3.6.1.-). Catalysed by nucleoside triphosphate diphosphatase: mazG (K8B83_08340); nucleoside triphosphate pyrophosphatase: K8B83_04260.
* Inosine <=> IMP. ATP + Inosine <=> ADP + IMP (R01131, EC 2.7.1.73). Catalysed by inosine kinase: K8B83_10885.
* Adenosine <=> Adenine. Adenosine + Orthophosphate <=> Adenine + alpha-D-Ribose 1-phosphate (R01561, EC 2.4.2.1). Catalysed by purine-nucleoside phosphorylase: deoD; purine-nucleoside/S-methyl-5'-thioadenosine phosphorylase / adenosine deaminase: pgeF; purine/pyrimidine-nucleoside phosphorylase: K8B83_00320.
* Xanthine => Xanthosine 5'-phosphate. Xanthosine 5'-phosphate + Diphosphate <=> Xanthine + 5-Phospho-alpha-D-ribose 1-diphosphate (R02142, EC 2.4.2.8). Catalysed by hypoxanthine phosphoribosyltransferase: hpt.
* Xanthosine 5'-phosphate => Xanthosine. Xanthosine 5'-phosphate + H2O <=> Xanthosine + Orthophosphate (R02719, EC 3.1.3.5). Catalysed by 5'-nucleotidase: K8B83_08725; 5'-nucleotidase: K8B83_11135; 5'/3'-nucleotidase: surE; 5'-nucleotidase / UDP-sugar diphosphatase: ushA.
* Xanthosine <=> Xanthine. Xanthosine + Orthophosphate <=> Xanthine + alpha-D-Ribose 1-phosphate (R02297, EC 2.4.2.1). Catalysed by purine-nucleoside phosphorylase: deoD; purine/pyrimidine-nucleoside phosphorylase: K8B83_00320.
* ATP => AMP. ATP + H2O <=> AMP + Diphosphate (R00087, EC 3.6.1.9). Catalysed by nucleoside triphosphate diphosphatase: mazG.
* ATP => dATP. ATP + Formate <=> dATP + CO2 + H2O (R11634, EC 1.1.98.6). Catalysed by ribonucleoside-triphosphate reductase (formate): nrdD (K8B83_10665).
* GTP => GMP. GTP + H2O <=> GMP + Diphosphate (R00426, EC 3.6.1.9). Catalysed by nucleoside triphosphate diphosphatase: mazG.
* GTP => dGTP. GTP + Formate <=> dGTP + CO2 + H2O (R11633, EC 1.1.98.6). Catalysed by ribonucleoside-triphosphate reductase (formate): nrdD.
* UTP => UMP. UTP + H2O <=> UMP + Diphosphate (R00662, EC 3.6.1.9, 3.6.1.-). Catalysed by nucleoside triphosphate diphosphatase: mazG; nucleoside triphosphate pyrophosphatase: K8B83_04260; UTP pyrophosphatase: K8B83_10645.
* UTP => dUTP. UTP + Formate <=> dUTP + CO2 + H2O (R11635, EC 1.1.98.6). Catalysed by ribonucleoside-triphosphate reductase (formate): nrdD.
* CTP => CMP. CTP + H2O <=> CMP + Diphosphate (R00515, EC 3.6.1.9, 3.6.1.-). Catalysed by nucleoside triphosphate diphosphatase: mazG; nucleoside triphosphate pyrophosphatase: K8B83_04260.
* CTP => dCTP. CTP + Formate <=> dCTP + CO2 + H2O (R11636, EC 1.1.98.6). Catalysed by ribonucleoside-triphosphate reductase (formate): nrdD.
* Guanosine <=> GMP. ATP + Guanosine <=> ADP + GMP (R01228, EC 2.7.1.73). Catalysed by inosine kinase: K8B83_10885.
* XTP => Xanthosine 5'-phosphate. XTP + H2O <=> Xanthosine 5'-phosphate + Diphosphate (R02720, EC 3.6.1.66). Catalysed by XTP/dITP diphosphohydrolase: rdgB (K8B83_17835).
* dIDP <=> dITP. ATP + dIDP <=> ADP + dITP (R03530, EC 2.7.4.6). Catalysed by nucleoside-diphosphate kinase: ndk.
* dITP => 2'-Deoxyinosine 5'-phosphate. dITP + H2O <=> 2'-Deoxyinosine 5'-phosphate + Diphosphate (R03531, EC 3.6.1.66). Catalysed by XTP/dITP diphosphohydrolase: rdgB.
* 2'-Deoxyinosine 5'-phosphate => Deoxyinosine. 2'-Deoxyinosine 5'-phosphate + H2O <=> Deoxyinosine + Orthophosphate (R12958, EC 3.1.3.5, 3.1.3.89). Catalysed by 5'-nucleotidase: K8B83_08725; 5'-nucleotidase: K8B83_11135; 5'/3'-nucleotidase: surE; 5'-deoxynucleotidase: yfbR; 5'-nucleotidase / UDP-sugar diphosphatase: ushA.
* Deoxyinosine <=> Hypoxanthine. Deoxyinosine + Orthophosphate <=> Hypoxanthine + 2-Deoxy-D-ribose 1-phosphate (R02748, EC 2.4.2.1). Catalysed by purine-nucleoside phosphorylase: deoD.
* XTP => XDP. XTP + H2O <=> XDP + Orthophosphate (R12589, EC 3.6.1.73). Catalysed by inosine/xanthosine triphosphatase: yjjX (K8B83_19835).
* ITP => IDP. ITP + H2O <=> IDP + Orthophosphate (R00719, EC 3.6.1.73). Catalysed by inosine/xanthosine triphosphatase: yjjX.
* IDP <=> ITP. ATP + IDP <=> ADP + ITP (R00722, EC 2.7.4.6). Catalysed by nucleoside-diphosphate kinase: ndk.
* dAMP <=> dADP. ATP + dAMP <=> ADP + dADP (R01547, EC 2.7.4.3). Catalysed by adenylate kinase: adk.
* dAMP => Deoxyadenosine. dAMP + H2O <=> Deoxyadenosine + Orthophosphate (R02088, EC 3.1.3.5, 3.1.3.89). Catalysed by 5'-nucleotidase: K8B83_08725; 5'-nucleotidase: K8B83_11135; 5'/3'-nucleotidase: surE; 5'-deoxynucleotidase: yfbR; 5'-nucleotidase / UDP-sugar diphosphatase: ushA.
* Deoxyadenosine => Deoxyinosine. Deoxyadenosine + H2O <=> Deoxyinosine + Ammonia (R02556, EC 3.5.4.4). Catalysed by adenosine deaminase: add.
* Deoxyadenosine <=> Adenine. Deoxyadenosine + Orthophosphate <=> Adenine + 2-Deoxy-D-ribose 1-phosphate (R02557, EC 2.4.2.1). Catalysed by purine-nucleoside phosphorylase: deoD.

[Modules complete in this genome]
* Adenine ribonucleotide biosynthesis, IMP => ADP,ATP (M00049)
* Guanine ribonucleotide biosynthesis, IMP => GDP,GTP (M00050)
* Pyrimidine ribonucleotide biosynthesis, UMP => UDP/UTP,CDP/CTP (M00052)
* Deoxyribonucleotide biosynthesis, ADP/GDP/CDP/UDP => dATP/dGTP/dCTP/dUTP (M00053)
* Pyrimidine deoxyribonucleotide biosynthesis, UDP => dTTP (M00938)
